Plant polysaccharide degradation in Streptococcus parauberis KCTC 11980BP
Subsystem of AGORA2 Streptococcus parauberis KCTC 11980BP, a genome-scale metabolic model of Streptococcus parauberis KCTC 11980BP, version 2.01. It holds 3 reactions and 4 genes.

1. UDP-apiose:apigenin 7-O-beta-D-glucoside 2-O-beta-D-apiofuranosyltransferase
   Apigenin 7-O-beta-D-glucoside + UDP-apiose <=> Apigenin 7-O-[beta-D-apiosyl-(1->2)-beta-D-glucoside] + H+ + UDP  (cytosol)
   Genes: RJ29_RS07565

2. Digalacturonate hydrolase
   Digalacturonate + H2O <=> 2 D-Galacturonate  (cytosol)
   Genes: RJ29_RS05865 or WP_004235289.1

3. raffinose hydrolyzing enzyme, EC 3.2.1.26
   H2O + Raffinose => D-Fructose + Melibiose  (cytosol)
   Genes: RJ29_RS06885